Pathway: Pyruvate metabolism - Wolbachia endosymbiont of Brugia pahangi
KEGG pathway web00620
Organism: Wolbachia endosymbiont of Brugia pahangi (Prokaryotes > Bacteria > Alphaproteobacteria > Wolbachia)
Projected from a reference pathway through KEGG orthologs, so not all of it need apply to this organism.
Class: Metabolism > Carbohydrate metabolism

Pyruvate oxidation, pyruvate => acetyl-CoA (module M00307, complete in this genome):
(1) Pyruvate + Thiamin diphosphate => 2-(alpha-Hydroxyethyl)thiamine diphosphate. Pyruvate + Thiamin diphosphate <=> 2-(alpha-Hydroxyethyl)thiamine diphosphate + CO2 (R00014, EC 1.2.4.1). Catalysed by pyruvate dehydrogenase E1 component subunit alpha: pdhA (WBP_0478); pyruvate dehydrogenase E1 component subunit beta: WBP_0777.
(2) 2-(alpha-Hydroxyethyl)thiamine diphosphate + Enzyme N6-(lipoyl)lysine <=> [Dihydrolipoyllysine-residue acetyltransferase] S-acetyldihydrolipoyllysine + Thiamin diphosphate (R03270, EC 1.2.4.1). Catalysed by pyruvate dehydrogenase E1 component subunit alpha: pdhA; pyruvate dehydrogenase E1 component subunit beta: WBP_0777.
(3) [Dihydrolipoyllysine-residue acetyltransferase] S-acetyldihydrolipoyllysine <=> Acetyl-CoA + Enzyme N6-(dihydrolipoyl)lysine. Acetyl-CoA + Enzyme N6-(dihydrolipoyl)lysine <=> CoA + [Dihydrolipoyllysine-residue acetyltransferase] S-acetyldihydrolipoyllysine (R02569, EC 2.3.1.12). Catalysed by pyruvate dehydrogenase E2 component (dihydrolipoyllysine-residue acetyltransferase): WBP_0893.
* Alternative to steps 1-3: Pyruvate => Acetyl-CoA. Pyruvate + CoA + NAD+ <=> Acetyl-CoA + CO2 + NADH + H+ (R00209, EC 1.2.1.104). Catalysed by pyruvate dehydrogenase E1 component subunit alpha: pdhA; pyruvate dehydrogenase E1 component subunit beta: WBP_0777; dihydrolipoyl dehydrogenase: WBP_0129, WBP_0131; pyruvate dehydrogenase E2 component (dihydrolipoyllysine-residue acetyltransferase): WBP_0893.
(4) Enzyme N6-(dihydrolipoyl)lysine <=> Enzyme N6-(lipoyl)lysine. Enzyme N6-(dihydrolipoyl)lysine + NAD+ <=> Enzyme N6-(lipoyl)lysine + NADH + H+ (R07618, EC 1.8.1.4). Catalysed by dihydrolipoyl dehydrogenase: WBP_0129, WBP_0131.

CAM (Crassulacean acid metabolism), light (module M00169, complete in this genome):
(1) (S)-Malate <=> Pyruvate + CO2. (S)-Malate + NADP+ <=> Pyruvate + CO2 + NADPH + H+ (R00216, EC 1.1.1.40). Catalysed by malate dehydrogenase (oxaloacetate-decarboxylating)(NADP+): WBP_0789.
(2) Pyruvate <=> Phosphoenolpyruvate. ATP + Pyruvate + Orthophosphate <=> AMP + Phosphoenolpyruvate + Diphosphate (R00206, EC 2.7.9.1). Catalysed by pyruvate, orthophosphate dikinase: ppdK (WBP_0480).

Further reactions:
* Oxaloacetate <=> (S)-Malate. (S)-Malate + NAD+ <=> Oxaloacetate + NADH + H+ (R00342, EC 1.1.1.37). Catalysed by malate dehydrogenase: mdh (WBP_0607).
* (S)-Malate <=> Fumarate. (S)-Malate <=> Fumarate + H2O (R01082, EC 4.2.1.2). Catalysed by fumarate hydratase, class II: fumC (WBP_0209).

Modules complete in this genome:
* Pyruvate oxidation, pyruvate => acetyl-CoA (M00307)
* CAM (Crassulacean acid metabolism), light (M00169)
